Cardiolipin Biosynthesis CL(16:0/20:4(5Z,8Z,11Z,14Z)/22:6(4Z,7Z,10Z,13Z,16Z,19Z)/22:6(4Z,7Z,10Z,13Z,16Z,19Z)) (SMP0027345, PW028222)

Organism: Homo sapiens
Category: Metabolic

Steps
1. NADH + Dihydroxyacetone phosphate + Hydrogen Ion => NAD + Glycerol 3-phosphate; enzyme: Glycerol-3-phosphate dehydrogenase [NAD(+)], cytoplasmic (GPD1)
2. Palmityl-CoA + Glycerol 3-phosphate => Coenzyme A + LPA(16:0/0:0); enzyme: Glycerol-3-phosphate acyltransferase 1, mitochondrial (GPAM)
3. Arachidonyl-CoA + LPA(16:0/0:0) => Coenzyme A + PA(16:0/20:4(5Z,8Z,11Z,14Z)); enzyme: 1-acyl-sn-glycerol-3-phosphate acyltransferase epsilon (AGPAT5)
4. Cytidine triphosphate + PA(16:0/20:4(5Z,8Z,11Z,14Z)) => CDP-DG(16:0/20:4(5Z,8Z,11Z,14Z)) + Pyrophosphate; enzyme: Phosphatidate cytidylyltransferase 2 (CDS2); EC 2.7.7.41
5. CDP-DG(16:0/20:4(5Z,8Z,11Z,14Z)) + Glycerol 3-phosphate => Cytidine monophosphate + PGP(16:0/20:4(5Z,8Z,11Z,14Z)); enzyme: CDP-diacylglycerol--glycerol-3-phosphate 3-phosphatidyltransferase, mitochondrial (PGS1); EC 2.7.8.5
6. Water + PGP(16:0/20:4(5Z,8Z,11Z,14Z)) => PG(16:0/20:4(5Z,8Z,11Z,14Z)) + Phosphate; enzyme: Phosphatidylglycerophosphatase and protein-tyrosine phosphatase 1 (PTPMT1)
7. PG(16:0/20:4(5Z,8Z,11Z,14Z)) + CDP-DG(22:6(4Z,7Z,10Z,13Z,16Z,19Z)/22:6(4Z,7Z,10Z,13Z,16Z,19Z)) => CL(16:0/20:4(5Z,8Z,11Z,14Z)/22:6(4Z,7Z,10Z,13Z,16Z,19Z)/22:6(4Z,7Z,10Z,13Z,16Z,19Z)) + Cytidine monophosphate; enzyme: Cardiolipin synthase (CRLS1)

Linked pathways
Glycolysis via Dihydroxyacetone phosphate

Proteins
Phosphatidate cytidylyltransferase 2 (CDS2, O95674); Cardiolipin synthase (CRLS1, Q9UJA2); CDP-diacylglycerol--glycerol-3-phosphate 3-phosphatidyltransferase, mitochondrial (PGS1, Q32NB8); Glycerol-3-phosphate acyltransferase 1, mitochondrial (GPAM, Q9HCL2); Glycerol-3-phosphate dehydrogenase [NAD(+)], cytoplasmic (GPD1, P21695); Phosphatidylglycerophosphatase and protein-tyrosine phosphatase 1 (PTPMT1, Q8WUK0); 1-acyl-sn-glycerol-3-phosphate acyltransferase epsilon (AGPAT5, Q9NUQ2)

Metabolites
Arachidonyl-CoA; CDP-DG(16:0/20:4(5Z,8Z,11Z,14Z)); CDP-DG(22:6(4Z,7Z,10Z,13Z,16Z,19Z)/22:6(4Z,7Z,10Z,13Z,16Z,19Z)); CL(16:0/20:4(5Z,8Z,11Z,14Z)/22:6(4Z,7Z,10Z,13Z,16Z,19Z)/22:6(4Z,7Z,10Z,13Z,16Z,19Z)); Coenzyme A; Cytidine monophosphate; Cytidine triphosphate; Dihydroxyacetone phosphate; Glycerol 3-phosphate; Hydrogen Ion; LPA(16:0/0:0); NAD; NADH; PA(16:0/20:4(5Z,8Z,11Z,14Z)); PG(16:0/20:4(5Z,8Z,11Z,14Z)); PGP(16:0/20:4(5Z,8Z,11Z,14Z)); Palmityl-CoA; Phosphate; Pyrophosphate; Water

Description
Cardiolipin (CL) is an important component of the inner mitochondrial membrane where it constitutes about 20% of the total lipid composition. It is essential for the optimal function of numerous enzymes that are involved in mitochondrial energy metabolism. (Wikipedia) Cardiolipin biosynthesis occurs mainly in the mitochondria, but there also exists an alternative synthesis route for CDP-diacylglycerol that takes place in the endoplasmic reticulum. This second route may supplement this pathway. All membrane-localized enzymes are coloured dark green in the image. First, dihydroxyacetone phosphate (or glycerone phosphate) from glycolysis is used by the cytosolic enzyme glycerol-3-phosphate dehydrogenase [NAD(+)] to synthesize sn-glycerol 3-phosphate. Second, the mitochondrial outer membrane enzyme glycerol-3-phosphate acyltransferase esterifies an acyl-group to the sn-1 position of sn-glycerol 3-phosphate to form 1-acyl-sn-glycerol 3-phosphate (lysophosphatidic acid or LPA). Third, the enzyme 1-acyl-sn-glycerol-3-phosphate acyltransferase converts LPA into phosphatidic acid (PA or 1,2-diacyl-sn-glycerol 3-phosphate) by esterifying an acyl-group to the sn-2 position of the glycerol backbone. PA is then transferred to the inner mitochondrial membrane to continue cardiolipin synthesis. Fourth, magnesium-dependent phosphatidate cytidylyltransferase catalyzes the conversion of PA into CDP-diacylglycerol. Fifth, CDP-diacylglycerol--glycerol-3-phosphate 3-phosphatidyltransferase synthesizes phosphatidylglycerophosphate (PGP). Sixth, phosphatidylglycerophosphatase and protein-tyrosine phosphatase dephosphorylates PGP to form phosphatidylglycerol (PG). Last, cardiolipin synthase catalyzes the synthesis of cardiolipin by transferring a phosphatidyl group from a second CDP-diacylglycerol to PG. It requires a divalent metal cation cofactor.

References
PMID 16678169, PMID 21173190, PMID 22409430, PMID 18238778, PMID 16460752, PMID 24549054, PMID 7772607, PMID 14702039, PMID 17974005